One subsystem of 2702.484 (emmamglass/bacterialvaginosis_interactions), a genome-scale metabolic model of Gardnerella vaginalis: 8 reactions and 7 genes.
The model file names no subsystems; reactions are grouped by the subsystem or pathway that their identifiers have in BiGG, VMH, KEGG or MetaCyc, so a group may be only a fragment of its pathway.
The model names genes by KEGG entries, such as xph:XppCFBP6546_13635. These are probably homologs, not this organism's own genes.

reaction | equation | compartment | EC | gene rule | PMID
cardiolipin synthase | 2 Phosphatidylglycerol <=> Glycerol + Cardiolipin | cytosol | 2.7.8.- | xph:XppCFBP6546_13635 | -
Cdp-Diacylglycerol:Phosphatidylglycerol 3-Phosphatidyltransferase | CDP-diacylglycerol + Phosphatidylglycerol <=> Cardiolipin + CMP + H+ | cytosol | 2.7.8.- | gva:HMPREF0424_0802 | -
1.1.1.8-RXN | NAD + Glycerol-3-phosphate <=> NADH + H+ + Glycerone-phosphate | cytosol | 1.1.1.8, 1.1.1.94 | gva:HMPREF0424_1234 | -
Glycerol-3-Phosphate Dehydrogenase (Nad(P)+)-(Nadp) | NADP + Glycerol-3-phosphate <=> NADPH + H+ + Glycerone-phosphate | cytosol | 1.1.1.94 | gva:HMPREF0424_1234 | -
CTP:phosphatidate cytidyltransferase | CTP + 1,2-diacyl-sn-glycerol 3-phosphate <=> PPi + CDP-diacylglycerol | cytosol | 2.7.7.41 | gva:HMPREF0424_0805 | -
CDPdiacylglycerol:sn-glycerol-3-phosphate 3-phosphatidyltransferase | Glycerol-3-phosphate + CDP-diacylglycerol <=> CMP + Phosphatidylglycerophosphate + H+ | cytosol | 2.7.8.5 | gva:HMPREF0424_1023 or gva:HMPREF0424_0840 | -
Phsophatidyl-L-serine carboxy-lyase | ps_BS + H+ <=> Phosphatidylethanolamine + CO2 | cytosol | 4.1.1.65 | tts:Ththe16_1193 | -
CTP:sn-glycerol-3-phosphate cytidylyltransferase | CTP + Glycerol-3-phosphate <=> CDPglycerol + PPi | cytosol | 2.7.7.39 | - | -

Subsystem: Glycerophospholipid metabolism